A KEGG organism pathway
Organism: Kosakonia sp. SMBL-WEM22 (Prokaryotes > Bacteria > Enterobacteria > Kosakonia)
Genes are placed on KEGG's reference pathway by orthology. The organism may not use every step.

Reaction sequence 1:
1. D-Glucose 1-phosphate => dTDP-glucose. dTTP + D-Glucose 1-phosphate <=> Diphosphate + dTDP-glucose (R02328, EC 2.7.7.24). Catalysed by glucose-1-phosphate thymidylyltransferase: rfbA (HF650_15260).
2. dTDP-glucose => dTDP-4-oxo-6-deoxy-D-glucose. dTDP-glucose <=> dTDP-4-oxo-6-deoxy-D-glucose + H2O (R06513, EC 4.2.1.46). Catalysed by dTDP-glucose 4,6-dehydratase: rfbB (HF650_15270).
3. dTDP-4-oxo-6-deoxy-D-glucose <=> dTDP-4-dehydro-beta-L-rhamnose (R06514, EC 5.1.3.13). Catalysed by dTDP-4-dehydrorhamnose 3,5-epimerase: rfbC (HF650_15255).
4. dTDP-4-dehydro-beta-L-rhamnose => dTDP-L-rhamnose. dTDP-L-rhamnose + NADP+ <=> dTDP-4-dehydro-beta-L-rhamnose + NADPH + H+ (R02777, EC 1.1.1.133). Catalysed by dTDP-4-dehydrorhamnose reductase: rfbD (HF650_15265).

The pathway described above: Polyketide sugar unit biosynthesis - Kosakonia sp. SMBL-WEM22
KEGG pathway kob00523
Class: Metabolism > Metabolism of terpenoids and polyketides

Modules complete in this genome:
* dTDP-L-Rha biosynthesis, Glc-1P => dTDP-L-Rha (M00793)
